Cardiolipin Biosynthesis CL(i-13:0/a-25:0/i-17:0/i-15:0) (SMP0056767, PW057685)

Organism: Homo sapiens
Category: Disease

Steps:
1. NADH + Dihydroxyacetone phosphate + Hydrogen Ion => NAD + Glycerol 3-phosphate; catalyst: Glycerol-3-phosphate dehydrogenase [NAD(+)], cytoplasmic (GPD1)
2. Isotridecanoyl-CoA + Glycerol 3-phosphate => Coenzyme A + LPA(i-13:0/0:0); catalyst: Glycerol-3-phosphate acyltransferase 1, mitochondrial (GPAM)
3. LPA(i-13:0/0:0) + Anteisopentacosanoyl-CoA => Coenzyme A + PA(i-13:0/a-25:0); catalyst: 1-acyl-sn-glycerol-3-phosphate acyltransferase epsilon (AGPAT5)
4. Cytidine triphosphate + PA(i-13:0/a-25:0) => CDP-DG(i-13:0/a-25:0) + Pyrophosphate; catalyst: Phosphatidate cytidylyltransferase 2 (CDS2); EC 2.7.7.41
5. CDP-DG(i-13:0/a-25:0) + Glycerol 3-phosphate => Cytidine monophosphate + PGP(i-13:0/a-25:0); catalyst: CDP-diacylglycerol--glycerol-3-phosphate 3-phosphatidyltransferase, mitochondrial (PGS1); EC 2.7.8.5
6. Water + PGP(i-13:0/a-25:0) => PG(i-13:0/a-25:0) + Phosphate; catalyst: Phosphatidylglycerophosphatase and protein-tyrosine phosphatase 1 (PTPMT1)
7. CDP-DG(i-17:0/i-15:0) + PG(i-13:0/a-25:0) => Cytidine monophosphate + CL(i-13:0/a-25:0/i-17:0/i-15:0); catalyst: Cardiolipin synthase (CRLS1)

Linked pathways:
Glycolysis via Dihydroxyacetone phosphate

Proteins:
Phosphatidate cytidylyltransferase 2 (CDS2, O95674); Cardiolipin synthase (CRLS1, Q9UJA2); CDP-diacylglycerol--glycerol-3-phosphate 3-phosphatidyltransferase, mitochondrial (PGS1, Q32NB8); Glycerol-3-phosphate acyltransferase 1, mitochondrial (GPAM, Q9HCL2); Glycerol-3-phosphate dehydrogenase [NAD(+)], cytoplasmic (GPD1, P21695); Phosphatidylglycerophosphatase and protein-tyrosine phosphatase 1 (PTPMT1, Q8WUK0); 1-acyl-sn-glycerol-3-phosphate acyltransferase epsilon (AGPAT5, Q9NUQ2)

Metabolites:
Anteisopentacosanoyl-CoA; CDP-DG(i-13:0/a-25:0); CDP-DG(i-17:0/i-15:0); CL(i-13:0/a-25:0/i-17:0/i-15:0); Coenzyme A; Cytidine monophosphate; Cytidine triphosphate; Dihydroxyacetone phosphate; Glycerol 3-phosphate; Hydrogen Ion; Isotridecanoyl-CoA; LPA(i-13:0/0:0); NAD; NADH; PA(i-13:0/a-25:0); PG(i-13:0/a-25:0); PGP(i-13:0/a-25:0); Phosphate; Pyrophosphate; Water

Summary:
Cardiolipin (CL) is an important component of the inner mitochondrial membrane where it constitutes about 20% of the total lipid composition. It is essential for the optimal function of numerous enzymes that are involved in mitochondrial energy metabolism. (Wikipedia) Cardiolipin biosynthesis occurs mainly in the mitochondria, but there also exists an alternative synthesis route for CDP-diacylglycerol that takes place in the endoplasmic reticulum. This second route may supplement this pathway. All membrane-localized enzymes are coloured dark green in the image. First, dihydroxyacetone phosphate (or glycerone phosphate) from glycolysis is used by the cytosolic enzyme glycerol-3-phosphate dehydrogenase [NAD(+)] to synthesize sn-glycerol 3-phosphate. Second, the mitochondrial outer membrane enzyme glycerol-3-phosphate acyltransferase esterifies an acyl-group to the sn-1 position of sn-glycerol 3-phosphate to form 1-acyl-sn-glycerol 3-phosphate (lysophosphatidic acid or LPA). Third, the enzyme 1-acyl-sn-glycerol-3-phosphate acyltransferase converts LPA into phosphatidic acid (PA or 1,2-diacyl-sn-glycerol 3-phosphate) by esterifying an acyl-group to the sn-2 position of the glycerol backbone. PA is then transferred to the inner mitochondrial membrane to continue cardiolipin synthesis. Fourth, magnesium-dependent phosphatidate cytidylyltransferase catalyzes the conversion of PA into CDP-diacylglycerol. Fifth, CDP-diacylglycerol--glycerol-3-phosphate 3-phosphatidyltransferase synthesizes phosphatidylglycerophosphate (PGP). Sixth, phosphatidylglycerophosphatase and protein-tyrosine phosphatase dephosphorylates PGP to form phosphatidylglycerol (PG). Last, cardiolipin synthase catalyzes the synthesis of cardiolipin by transferring a phosphatidyl group from a second CDP-diacylglycerol to PG. It requires a divalent metal cation cofactor. Newly synthesized cardiolipins undergo remodeling, a process carried out by the enzyme tafazzin. A mutated tafazzin gene disrupts this post-synthetic remodeling and causes Barth syndrome (BTHS), an X-linked human disease (PMID: 16973164). BTHS patients seem to lack acyl specificity and consequently, many potential cardiolipin species can exist (PMID: 16226238).

References:
PMID 16678169, PMID 21173190, PMID 22409430, PMID 18238778, PMID 16460752, PMID 24549054, PMID 7772607, PMID 14702039, PMID 17974005